Pantothenate and CoA biosynthesis in Lactobacillus sp. HMSC056D05
Subsystem of Lactobacillus sp. HMSC056D05 (Tjmoutinho/Lactobacillus), a genome-scale metabolic model of Lactobacillus sp. HMSC056D05. It holds 10 reactions and 6 genes.
The model file names no subsystems; reactions are grouped by the subsystem or pathway that their identifiers have in BiGG, VMH, KEGG or MetaCyc, so a group may be only a fragment of its pathway.

- CoA + apo-ACP <=> Adenosine 3-5-bisphosphate + ACP in the cytosol. CoA:apo-[acyl-carrier-protein] pantetheinephosphotransferase (EC 2.7.8.-, 2.7.8.7), encoded by 1739473_._3_._peg_._3083.
- ATP + PAN <=> ADP + H+ + 4-phosphopantothenate in the cytosol. ATP:pantothenate 4'-phosphotransferase (EC 2.7.1.33), encoded by 1739473_._3_._peg_._499 or 1739473_._3_._peg_._499.
- CTP + L-Cysteine + 4-phosphopantothenate => PPi + CMP + 2 H+ + (R)-4'-Phosphopantothenoyl-L-cysteine in the cytosol. (R)-4'-Phosphopantothenate:L-cysteine ligase (EC 6.3.2.5), encoded by 1739473_._3_._peg_._2210.
- ATP + N-Pantothenoylcysteine <=> ADP + H+ + (R)-4'-Phosphopantothenoyl-L-cysteine in the cytosol. ATP:pantothenate 4'-phosphotransferase (EC 2.7.1.33), encoded by 1739473_._3_._peg_._499.
- H+ + (R)-4'-Phosphopantothenoyl-L-cysteine => CO2 + Phosphopantetheine in the cytosol. N-[(R)-4'-Phosphopantothenoyl]-L-cysteine carboxy-lyase (EC 4.1.1.36), encoded by 1739473_._3_._peg_._2210 and 1739473_._3_._peg_._2210.
- ATP + Phosphopantetheine <=> PPi + Dephospho-CoA in the cytosol. ATP:pantetheine-4'-phosphate adenylyltransferase (EC 2.7.7.3), encoded by 1739473_._3_._peg_._3048.
- ATP + Dephospho-CoA => ADP + CoA + H+ in the cytosol. ATP:dephospho-CoA 3'-phosphotransferase (EC 2.7.1.24), encoded by 1739473_._3_._peg_._563.
- ATP + Pantetheine <=> ADP + H+ + Phosphopantetheine in the cytosol. ATP:pantothenate 4'-phosphotransferase (EC 2.7.1.33, 2.7.1.34), encoded by 1739473_._3_._peg_._499.
- ATP + L-Cysteine + 4-phosphopantothenate => PPi + AMP + 2 H+ + (R)-4'-Phosphopantothenoyl-L-cysteine in the cytosol. (R)-4'-Phosphopantothenate:L-cysteine ligase (EC 6.3.2.5, 6.3.2.51), encoded by 1739473_._3_._peg_._2210.
- H2O + 3-Methyl-2-oxobutanoate + 5-10-Methylenetetrahydrofolate <=> Tetrahydrofolate + 2-Dehydropantoate in the cytosol. 5,10-Methylenetetrahydrofolate:3-methyl-2-oxobutanoate hydroxymethyltransferase (EC 2.1.2.11), encoded by 1739473_._3_._peg_._447.